output_orthofinder_from_IAI1 (PaulineGHG/aucomana): acetylene degradation
Organism: an organism or community that the file does not name
4 reactions and 13 genes.

1. propionate kinase/acetate kinase C, anaerobic
   ATP + acetate <=> ADP + acetyl phosphate  (cytosol)
   Genes: (EC042_2537) or (EC042_3407) or (EC042_2016)

2. putative fused malic enzyme oxidoreductase; putative phosphotransacetylase
   phosphate + acetyl-CoA <=> acetyl phosphate + CoA  (cytosol)
   Genes: (EC042_2662) or (EC042_2657) or (EC042_2538)

3. fused acetaldehyde-CoA dehydrogenase; iron-dependent alcohol dehydrogenase; pyruvate-formate lyase deactivase
   ethanol + NAD+ <=> acetaldehyde + NADH + H+  (cytosol)
   Genes: (EC042_1611) or (EC042_1294) or (EC042_3900) or (EC042_2652) or (EC042_0393)

4. fused acetaldehyde-CoA dehydrogenase; iron-dependent alcohol dehydrogenase; pyruvate-formate lyase deactivase
   acetaldehyde + CoA + NAD+ <=> acetyl-CoA + NADH + H+  (cytosol)
   Genes: (EC042_1294) or (EC042_2654) or (EC042_0388)